One subsystem of 2702.181 (emmamglass/bacterialvaginosis_interactions), a genome-scale metabolic model of Gardnerella vaginalis: 7 reactions and 6 genes.
The model file names no subsystems; reactions are grouped by the subsystem or pathway that their identifiers have in BiGG, VMH, KEGG or MetaCyc, so a group may be only a fragment of its pathway.
Identifiers like gva:HMPREF0424_0805 are KEGG genes, often of other species, which seem to stand in for this genome's matching genes.

1. CTP:phosphatidate cytidyltransferase, EC 2.7.7.41
   CTP + 1,2-diacyl-sn-glycerol 3-phosphate <=> CDP-diacylglycerol + PPi  (cytosol)
   Genes: gva:HMPREF0424_0805

2. Cdp-Diacylglycerol:Phosphatidylglycerol 3-Phosphatidyltransferase, EC 2.7.8.-
   CDP-diacylglycerol + Phosphatidylglycerol <=> Cardiolipin + CMP + H+  (cytosol)
   Genes: gva:HMPREF0424_0802

3. cardiolipin synthase, EC 2.7.8.-
   2 Phosphatidylglycerol <=> Glycerol + Cardiolipin  (cytosol)
   Genes: xph:XppCFBP6546_13635

4. CDPdiacylglycerol:sn-glycerol-3-phosphate 3-phosphatidyltransferase, EC 2.7.8.5
   Glycerol-3-phosphate + CDP-diacylglycerol <=> Phosphatidylglycerophosphate + CMP + H+  (cytosol)
   Genes: gva:HMPREF0424_0840 or gva:HMPREF0424_1023

5. 1.1.1.8-RXN, EC 1.1.1.94
   Glycerol-3-phosphate + NAD <=> NADH + H+ + Glycerone-phosphate  (cytosol)
   Genes: gva:HMPREF0424_1234

6. Glycerol-3-Phosphate Dehydrogenase (Nad(P)+)-(Nadp), EC 1.1.1.94
   NADP + Glycerol-3-phosphate <=> NADPH + H+ + Glycerone-phosphate  (cytosol)
   Genes: gva:HMPREF0424_1234

7. CTP:sn-glycerol-3-phosphate cytidylyltransferase, EC 2.7.7.39
   CTP + Glycerol-3-phosphate <=> CDPglycerol + PPi  (cytosol)

Subsystem: Glycerophospholipid metabolism